One subsystem of Path2Models BMID000000141654, a genome-scale metabolic model of Bacteroides helcogenes (strain ATCC 35417 / DSM 20613 / JCM 6297 / P 36-108): 2 reactions and 5 genes.
The model assigns no subsystems; reactions are grouped by the KEGG pathway of their KEGG reaction, so a group may be only a fragment of its pathway. Arrows are two-way because the pipeline did not curate directions.

- H2O + palmitoyl-CoA ⇌ H(+) + palmitate + CoA in the intracellular. Palmitoyl-CoA hydrolase (EC 3.1.2.2, 3.1.2.22), encoded by Bache_0016 or Bache_0451 or Bache_2173 or Bache_2729. KEGG R01274.
- H2O + trans-dec-2-enoyl-CoA ⇌ (S)-3-hydroxydecanoyl-CoA in the intracellular. (S)-Hydroxydecanoyl-CoA hydro-lyase (EC 4.2.1.17, 4.2.1.74), encoded by MetaCyc_GHID_3040_MONOMER. KEGG R04744.

Subsystem: Fatty acid elongation